Tyrosine Biosynthesis (PW327367)

Organism: Pseudomonas putida KT2440
Category: Metabolic
Propagated by homology from PW000806

Description:
Tyrosine is one of the amino acid used in protein synthesis. The tyrosine biosynthesis pathways is connected with the chorismate biosynthesis pathway. Chorismate biosynthesis produce the chorismate, which can further be converted to prephenate by T-protein. Combined with cofactor, NAD, prephenate has been further converted to 4-Hydroxyphenylpyruvic acid by T-protein with generated NADH and carbon dioxide. Tyrosine aminotransferase catalyzes 4-Hydroxyphenylpyruvic acid to tyrosine, and also converts glutamic acid to oxoglutaric acid. Tyrosine will be further catalyzed into various molecules such as 2-iminoacetate, p-Cresol, 5'Deoxyadenosine and L-Methionine; or it will be exported from cell via the lysine exporter.